AGORA2 Bacteroides fragilis NCTC 9343, a genome-scale metabolic model of Bacteroides fragilis NCTC 9343: subsystems with one or two reactions

- 4-nitrophenyl phosphate(2-) + Water -> proton + hydrogenphosphate + 4-Hydroxynitrobenzene, p-Nitrophenol in the cytosol. 4-Nitrophenyl phosphate phosphohydrolase (EC 3.1.3.1, 3.1.3.2, 3.1.3.41), encoded by 6666666.58860.peg.997 or 6666666.58860.peg.427.
Subsystem: Aminobenzoate degradation

- (2-Aminoethyl)phosphonate + Pyruvate -> L-alanine + Phosphonoacetaldehyde in the cytosol. 2 aminoethylphosphonate pyruvate transaminase (EC 2.6.1.37), encoded by 6666666.58860.peg.3653 or 6666666.58860.peg.1918.
Subsystem: Phosphonate and phosphinate metabolism

- L-cysteinylglycine + Water -> L-cysteine + Glycine in the cytosol. Alanyl Aminopeptidase (Cys-Gly) (EC 3.4.11.1, 3.4.11.2, 3.4.11.23, 3.4.13.-, 3.4.13.18), encoded by (6666666.58860.peg.713 or 6666666.58860.peg.3197) or 6666666.58860.peg.605 or (6666666.58860.peg.4172 or 6666666.58860.peg.2656).
Subsystem: Glutathione metabolism

- L-aspartate + proton -> beta-alanine + Carbon dioxide in the cytosol. Aspartate 1-Decarboxylase (EC 4.1.1.11, 4.1.1.15), encoded by 272559.17.914.peg.
Subsystem: Beta-alanine metabolism

- 2-Carboxy-2,5-dihydro-5-oxofuran-2-acetate + proton -> 5-Oxo-4,5-dihydrofuran-2-acetate + Carbon dioxide in the cytosol. 4-carboxymuconolactone decarboxylase (EC 4.1.1.44), encoded by 6666666.58860.peg.2168.
Subsystem: Benzoate degradation

- dTTP + D-Glucose 1-phosphate + proton -> dTDP-glucose(2-) + Diphosphate in the cytosol. Glucose-1-Phosphate Thymidylyltransferase (EC 2.7.7.24), encoded by 6666666.58860.peg.3670 or 6666666.58860.peg.3619 or 6666666.58860.peg.3875 or 6666666.58860.peg.1545 or 6666666.58860.peg.1021.
- dTDP-glucose(2-) -> dTDP-4-dehydro-6-deoxy-alpha-D-glucose(2-) + Water in the cytosol. DTDPglucose 4, 6-Dehydratase (EC 4.2.1.46), encoded by 6666666.58860.peg.3403 or 6666666.58860.peg.1549 or 6666666.58860.peg.3669 or 6666666.58860.peg.2225.
Subsystem: Nucleotide sugar metabolism

- Water + Lactulose -> D-Fructose + D-Galactose in the cytosol. B-galactosidase (Lactulose), encoded by 272559.17.30_12.peg or 272559.17.320_12.peg or 272559.17.3876_15.peg or 272559.17.4162_15.peg or 272559.17.563_12.peg.
Subsystem: Heparan sulfate degradation

- ATP + L-glutamate + tRNA (Glu) -> AMP + L-Glutamyl-tRNA(Glu) + Diphosphate in the cytosol. Glutamyl-tRNA synthetase (EC 6.1.1.17), encoded by 6666666.58860.peg.4221.
Subsystem: tRNA Charging

- GTP + Water -> 7,8-dihydroneopterin 3-triphosphate(4-) + Formate + proton in the cytosol. GTP Cyclohydrolase I (EC 3.5.4.16), encoded by 272559.17.3810_1.peg.
Subsystem: Tetrahydrobiopterin metabolism

- Carbon dioxide + Water <-> proton + Bicarbonate in the cytosol. Carboxylic Acid Dissociation (EC 4.2.1.1), encoded by 6666666.58860.peg.3246.
Subsystem: Miscellaneous

- Water + Isochorismate -> 2,3-Dihydro-2,3-dihydroxybenzoate + Pyruvate in the cytosol. isochorismatase (EC 3.3.2.1), encoded by 6666666.58860.peg.3493.
Subsystem: Biosynthesis of siderophore group nonribosomal peptides

- Isopentenyl diphosphate <-> Dimethylallyl diphosphate in the cytosol. Isopentenyl-Diphosphate D-Isomerase (EC 5.3.3.2), encoded by 6666666.58860.peg.3835.
Subsystem: Squalene and cholesterol synthesis

- Water + Phosphonoacetaldehyde -> Acetaldehyde + hydrogenphosphate in the cytosol. phosphonoacetaldehyde hydrolase (EC 3.11.1.1), encoded by 6666666.58860.peg.3654.
Subsystem: Aminophosphonate metabolism

- 3 O2 + 2 Protoporphyrinogen IX -> 6 Water + 2 Protoporphyrin in the cytosol. protoporphyrin hydrolase (EC 1.3.3.4), encoded by 6666666.58860.peg.2006.
Subsystem: Heme synthesis

- Nicotinamide adenine dinucleotide phosphate + Protein dithiol <-> proton + Nicotinamide adenine dinucleotide phosphate - reduced + Protein disulfide in the cytosol. NADPH protein-disulfide oxidoreductase, encoded by 6666666.58860.peg.3146.
- Water + Peptide-L-methionine + Oxidized thioredoxin <-> Peptide-L-methionine (R)-S-oxide + Reduced thioredoxin in the cytosol. Peptide-methionine thioredoxin-disulfide S-oxidoreductase, encoded by 6666666.58860.peg.3534.
Subsystem: Others

- ATP + Lipoate <-> lipoyl-AMP(1-) + Diphosphate in the cytosol. RE1944 (EC 2.3.1.65), encoded by 6666666.58860.peg.1623.
Subsystem: Lipoate metabolism

- Cholate + Water + Nicotinamide adenine dinucleotide phosphate -> deoxycholic acid + proton + Nicotinamide adenine dinucleotide phosphate - reduced + O2 in the cytosol. RE2112, no gene assigned.
Subsystem: Bile acid synthesis

- 2-[(2R,5Z)-2-Carboxy-4-methylthiazol-5(2H)-ylidene]ethyl phosphate <-> 4-Methyl-5-[2-(phosphonooxy)ethyl]-1,3-thiazole-2-carboxylate in the cytosol. Thiazole tautomerase (TenI), encoded by 272559.17.2574_3.peg.
Subsystem: Zeatin biosynthesis